One subsystem of AGORA2 Acinetobacter guillouiae NIPH 991, a genome-scale metabolic model of Acinetobacter guillouiae NIPH 991, version 2.01: 133 reactions and 107 genes.

1. Demand for ATP, Cytosolic
   ATP + Water => ADP + proton + hydrogenphosphate  (cytosol)
   MetaNetX MNXR892

2. DNA replication
   => DNA replication  (cytosol)
   Genes: (F964_RS18150 or F964_RS22760) and unknown gene and F964_RS06930 and F964_RS08460 and F964_RS04425 and F964_RS14340 and F964_RS03925 and unknown gene and (F964_RS11640 or F964_RS04410) and F964_RS20245 and F964_RS01690 and unknown gene and F964_RS03935 and F964_RS04415 and F964_RS08455 and unknown genes and F964_RS09605 and F964_RS00145 and F964_RS05335 and F964_RS05020 and (F964_RS17440 or F964_RS04745) and F964_RS00865

3. Protein biosynthesis
   => Protein biosynthesis  (cytosol)
   Genes: F964_RS17965 and F964_RS06525 and F964_RS03055 and F964_RS01300 and F964_RS17960 and F964_RS08000 and F964_RS06980 and F964_RS08035 and F964_RS01215 and F964_RS06985 and F964_RS01240 and F964_RS08005 and F964_RS01230 and F964_RS01700 and F964_RS09395 and unknown gene and F964_RS01265 and F964_RS05745 and F964_RS01260 and F964_RS08040 and F964_RS20695 and F964_RS03720 and F964_RS08305 and F964_RS00825 and F964_RS01235 and F964_RS00525 and F964_RS09400 and F964_RS01245 and F964_RS21050 and F964_RS03050 and F964_RS08075 and (F964_RS12950 or F964_RS01000) and F964_RS04445 and F964_RS06290 and F964_RS05740 and F964_RS01290 and F964_RS01305 and F964_RS05750 and F964_RS09330 and F964_RS08300 and F964_RS22380 and F964_RS13985 and F964_RS01275 and F964_RS01280 and F964_RS07865 and F964_RS17970 and F964_RS06275 and F964_RS01310 and F964_RS01210 and F964_RS04520 and unknown gene and F964_RS21040 and F964_RS01270 and F964_RS18400 and F964_RS01330 and F964_RS01285 and F964_RS01250 and F964_RS01255 and F964_RS01295 and F964_RS03620 and F964_RS20690 and F964_RS01320 and F964_RS01335 and F964_RS01220 and F964_RS14770 and F964_RS01775 and F964_RS07960 and F964_RS04595 and F964_RS21045 and F964_RS01225 and F964_RS13480 and F964_RS01345 and F964_RS04405 and F964_RS01325 and F964_RS09420 and F964_RS06520 and F964_RS10815

4. RNA transcription
   => RNA transcription  (cytosol)
   Genes: F964_RS19925 and F964_RS05755 and unknown gene and F964_RS04400 and F964_RS06155 and F964_RS09485 and unknown gene and F964_RS06285 and F964_RS07065 and F964_RS01340 and unknown gene and F964_RS05760 and F964_RS20050

Boundary reactions, cytosol, leaves the system: 4-Hydroxy-benzyl alcohol; 5-deoxyribose; 5-Methylthio-D-ribose.

Boundary reactions, extracellular space, both ways: meso-2,6-Diaminoheptanedioate; (3,4-dihydroxyphenyl)acetate; 3-Hydroxyphenylacetate; 4-Aminobutanoate; 7-Aminoclonazepam; L-cysteate(1-); Acetate; Acetoacetate; Acetaldehyde; Adenine; 2-Oxoglutarate; D-alanine; L-alanyl-L-aspartate; L-alanyl-L-glutamine; L-alanyl-L-glutamate; L-alanylglycine; L-alanyl-L-histidine; L-alanyl-L-leucine; L-alanyl-L-threonine; Allantoin; 7-Amino Nitrozepam; L-arginine; L-aspartate; (R)-3-hydroxybutyrate; Butyrate; butanesulfonate; calcium(2+); Cadmium; L-cysteinylglycine; Chloramphenicol; Choline; Citrate; Chloride; Carbon dioxide; Co2+; cytosine; Cu2+; L-cysteine; Clonazepam; 2,3-dihydroxicinnamic acid; 3-(2,3-Dihydroxyphenyl)propanoate; ethanesulfonate; Ethanol; Fe2+; Fe3+; Ferrichrome; Fumarate; glycolaldehyde; L-glutamate; Glycine; Glycyl-L-asparagine; Glycyl-L-aspartate; glycine betaine; Gly-Cys; Glycyl-L-glutamine; Glycyl-L-glutamate; Glycylleucine; Glycyl-L-methionine; Glycylphenylalanine; Glycylproline; Glycyl-L-tyrosine; proton; Water; Hydrogen sulfide; Hexadecanoate (n-C16:0); hexanesulfonate; Hg2+; Hypoxanthine; L-isoleucine; Isethionic acid; potassium; D-lactate; L-lactate; L-leucine; L-lysine; L-malate; Maltose; Maltohexaose; maltotriose; D-Methionine; L-methionine; L-methionyl-L-alanine; L-methionine-R-sulfoxide; L-Methionine Sulfoxide; magnesium; Mn2+; 3-(n-Morpholino)Propanesulfonic Acid; Menaquinone 7; methanesulfonate; Sodium; Nitrosochloramphenicol; Ammonium; Nitrite; Nitrate; Nitrazepam, Benzalin, Neozepam; O2; octadecanoate (n-C18:0); Ornithine; oxalate(2-); Lead; L-phenylalanine; Protoheme; hydrogenphosphate; Diphosphate; L-proline; Riboflavin; D-serine; L-serine; sulfate; Spermidine; Succinate; sulfoacetate; Taurine; Thiamin; L-tryptophan; thiosulfate(2-); tetradecanoate (n-C14:0); L-tyrosine; uracil; Urea; L-valine; Xanthine; aldehydo-D-xylose; Zinc.

Boundary reactions, cytosol, both ways: Produced biomass; Peptidoglycan polymer (n-1 subunits).

Genes: F964_RS18150, F964_RS22760, F964_RS06930, F964_RS08460, F964_RS04425, F964_RS14340, F964_RS03925, F964_RS11640, F964_RS04410, F964_RS20245, F964_RS01690, F964_RS03935, F964_RS04415, F964_RS08455, F964_RS09605, F964_RS00145, F964_RS05335, F964_RS05020, F964_RS17440, F964_RS04745, F964_RS00865, F964_RS17965, F964_RS06525, F964_RS03055, F964_RS01300, F964_RS17960, F964_RS08000, F964_RS06980, F964_RS08035, F964_RS01215, F964_RS06985, F964_RS01240, F964_RS08005, F964_RS01230, F964_RS01700, F964_RS09395, F964_RS01265, F964_RS05745, F964_RS01260, F964_RS08040, F964_RS20695, F964_RS03720, F964_RS08305, F964_RS00825, F964_RS01235, F964_RS00525, F964_RS09400, F964_RS01245, F964_RS21050, F964_RS03050, F964_RS08075, F964_RS12950, F964_RS01000, F964_RS04445, F964_RS06290, F964_RS05740, F964_RS01290, F964_RS01305, F964_RS05750, F964_RS09330, F964_RS08300, F964_RS22380, F964_RS13985, F964_RS01275, F964_RS01280, F964_RS07865, F964_RS17970, F964_RS06275, F964_RS01310, F964_RS01210, F964_RS04520, F964_RS21040, F964_RS01270, F964_RS18400, F964_RS01330, F964_RS01285, F964_RS01250, F964_RS01255, F964_RS01295, F964_RS03620, F964_RS20690, F964_RS01320, F964_RS01335, F964_RS01220, F964_RS14770, F964_RS01775, F964_RS07960, F964_RS04595, F964_RS21045, F964_RS01225, F964_RS13480, F964_RS01345, F964_RS04405, F964_RS01325, F964_RS09420, F964_RS06520, F964_RS10815, F964_RS19925, F964_RS05755, F964_RS04400, F964_RS06155, F964_RS09485, F964_RS06285, F964_RS07065, F964_RS01340, F964_RS05760, F964_RS20050

Subsystem: Exchange/demand reaction